# Cardiolipin Biosynthesis CL(i-12:0/a-15:0/i-16:0/i-13:0) (SMP0049954, PW050862)

Organism: Homo sapiens
Category: Disease

## Summary
Cardiolipin (CL) is an important component of the inner mitochondrial membrane where it constitutes about 20% of the total lipid composition. It is essential for the optimal function of numerous enzymes that are involved in mitochondrial energy metabolism. (Wikipedia) Cardiolipin biosynthesis occurs mainly in the mitochondria, but there also exists an alternative synthesis route for CDP-diacylglycerol that takes place in the endoplasmic reticulum. This second route may supplement this pathway. All membrane-localized enzymes are coloured dark green in the image. First, dihydroxyacetone phosphate (or glycerone phosphate) from glycolysis is used by the cytosolic enzyme glycerol-3-phosphate dehydrogenase [NAD(+)] to synthesize sn-glycerol 3-phosphate. Second, the mitochondrial outer membrane enzyme glycerol-3-phosphate acyltransferase esterifies an acyl-group to the sn-1 position of sn-glycerol 3-phosphate to form 1-acyl-sn-glycerol 3-phosphate (lysophosphatidic acid or LPA). Third, the enzyme 1-acyl-sn-glycerol-3-phosphate acyltransferase converts LPA into phosphatidic acid (PA or 1,2-diacyl-sn-glycerol 3-phosphate) by esterifying an acyl-group to the sn-2 position of the glycerol backbone. PA is then transferred to the inner mitochondrial membrane to continue cardiolipin synthesis. Fourth, magnesium-dependent phosphatidate cytidylyltransferase catalyzes the conversion of PA into CDP-diacylglycerol. Fifth, CDP-diacylglycerol--glycerol-3-phosphate 3-phosphatidyltransferase synthesizes phosphatidylglycerophosphate (PGP). Sixth, phosphatidylglycerophosphatase and protein-tyrosine phosphatase dephosphorylates PGP to form phosphatidylglycerol (PG). Last, cardiolipin synthase catalyzes the synthesis of cardiolipin by transferring a phosphatidyl group from a second CDP-diacylglycerol to PG. It requires a divalent metal cation cofactor. Newly synthesized cardiolipins undergo remodeling, a process carried out by the enzyme tafazzin. A mutated tafazzin gene disrupts this post-synthetic remodeling and causes Barth syndrome (BTHS), an X-linked human disease (PMID: 16973164). BTHS patients seem to lack acyl specificity and consequently, many potential cardiolipin species can exist (PMID: 16226238).

## Proteins
Phosphatidate cytidylyltransferase 2 (CDS2, O95674); Cardiolipin synthase (CRLS1, Q9UJA2); CDP-diacylglycerol--glycerol-3-phosphate 3-phosphatidyltransferase, mitochondrial (PGS1, Q32NB8); Glycerol-3-phosphate acyltransferase 1, mitochondrial (GPAM, Q9HCL2); Glycerol-3-phosphate dehydrogenase [NAD(+)], cytoplasmic (GPD1, P21695); Phosphatidylglycerophosphatase and protein-tyrosine phosphatase 1 (PTPMT1, Q8WUK0); 1-acyl-sn-glycerol-3-phosphate acyltransferase epsilon (AGPAT5, Q9NUQ2)

## Metabolites
Anteisopentadecanoyl-CoA; CDP-DG(i-12:0/a-15:0); CDP-DG(i-16:0/i-13:0); CL(i-12:0/a-15:0/i-16:0/i-13:0); Coenzyme A; Cytidine monophosphate; Cytidine triphosphate; Dihydroxyacetone phosphate; Glycerol 3-phosphate; Hydrogen Ion; Isododecanoyl-CoA; LPA(i-12:0/0:0); NAD; NADH; PA(i-12:0/a-15:0); PG(i-12:0/a-15:0); PGP(i-12:0/a-15:0); Phosphate; Pyrophosphate; Water

## Reactions
1. NADH + Dihydroxyacetone phosphate + Hydrogen Ion => NAD + Glycerol 3-phosphate; catalysed by Glycerol-3-phosphate dehydrogenase [NAD(+)], cytoplasmic (GPD1)
2. Isododecanoyl-CoA + Glycerol 3-phosphate => Coenzyme A + LPA(i-12:0/0:0); catalysed by Glycerol-3-phosphate acyltransferase 1, mitochondrial (GPAM)
3. LPA(i-12:0/0:0) + Anteisopentadecanoyl-CoA => Coenzyme A + PA(i-12:0/a-15:0); catalysed by 1-acyl-sn-glycerol-3-phosphate acyltransferase epsilon (AGPAT5)
4. Cytidine triphosphate + PA(i-12:0/a-15:0) => CDP-DG(i-12:0/a-15:0) + Pyrophosphate; catalysed by Phosphatidate cytidylyltransferase 2 (CDS2); EC 2.7.7.41
5. CDP-DG(i-12:0/a-15:0) + Glycerol 3-phosphate => Cytidine monophosphate + PGP(i-12:0/a-15:0); catalysed by CDP-diacylglycerol--glycerol-3-phosphate 3-phosphatidyltransferase, mitochondrial (PGS1); EC 2.7.8.5
6. Water + PGP(i-12:0/a-15:0) => PG(i-12:0/a-15:0) + Phosphate; catalysed by Phosphatidylglycerophosphatase and protein-tyrosine phosphatase 1 (PTPMT1)
7. CDP-DG(i-16:0/i-13:0) + PG(i-12:0/a-15:0) => Cytidine monophosphate + CL(i-12:0/a-15:0/i-16:0/i-13:0); catalysed by Cardiolipin synthase (CRLS1)

## Linked pathways
Glycolysis via Dihydroxyacetone phosphate

## References
PMID 16678169, PMID 21173190, PMID 22409430, PMID 18238778, PMID 16460752, PMID 24549054, PMID 7772607, PMID 14702039, PMID 17974005